One subsystem of 1292.160 (emmamglass/PATHGENN), a genome-scale metabolic model of Staphylococcus warneri: 7 reactions and 4 genes.
The model file names no subsystems; reactions are grouped by the subsystem or pathway that their identifiers have in BiGG, VMH, KEGG or MetaCyc, so a group may be only a fragment of its pathway.
Identifiers like dtm:BJL86_1203 are KEGG genes, often of other species, which seem to stand in for this genome's matching genes.

1. rxn03603, EC 1.14.12.-
   Toluate + NADPH + O2 + H+ -> 4-Methylcyclohexa-3,5-diene-1,2-cis-diol-1-carboxylic acid + NADP  (cytosol)
   Genes: dtm:BJL86_1203

2. rxn03728, EC 1.14.12.-
   o-Toluate + NADH + O2 + H+ -> 1,2-Dihydroxy-6-methylcyclohexa-3,5-dienecarboxylate + NAD  (cytosol)
   Genes: dtm:BJL86_1203

3. benzoate 1,2-dioxygenase, EC 1.14.12.-
   NADH + O2 + H+ + Toluate -> 4-Methylcyclohexa-3,5-diene-1,2-cis-diol-1-carboxylic acid + NAD  (cytosol)
   Genes: dtm:BJL86_1203

4. benzoate 1,2-dioxygenase, EC 1.14.12.-
   m-toluate + NADH + O2 + H+ -> 1,2-Dihydroxy-3-methylcyclohexa-3,5-dienecarboxylate + NAD  (cytosol)
   Genes: dtm:BJL86_1203

5. 4-Methylcatechol:oxygen 2,3-oxidoreductase(decyclizing), EC 1.13.11.2
   4-Methylcatechol + O2 -> 2-Hydroxy-5-methyl-cis,cis-muconic semialdehyde + H+  (cytosol)
   Genes: sdo:SD1155_08130 or swa:A284_01915

6. 3-Methylcatechol:oxygen 2,3-oxidoreductase(decyclizing), EC 1.13.11.2
   3-Methylcatechol + O2 -> 2-Hydroxy-6-oxo-hept-2,4-dienoate + H+  (cytosol)
   Genes: sdo:SD1155_08130 or swa:A284_01915

7. 2-Hydroxy-5-Methyl-Cis,Cis-Muconate 2-Oxo-5-Methyl-Cis-Muconate Isomerase, EC 5.3.2.-
   2-Hydroxy-5-methyl-cis,cis-muconate <-> 2-Oxo-5-methyl-cis-muconate  (cytosol)
   Genes: sdo:SD1155_08970

Genes: dtm:BJL86_1203, sdo:SD1155_08130, swa:A284_01915, sdo:SD1155_08970

Subsystem: Xylene degradation